# Aminoacyl-tRNA biosynthesis - Pandoraea pnomenusa DSM 16536
KEGG pathway ppnm00970
Organism: Pandoraea pnomenusa DSM 16536 (Prokaryotes > Bacteria > Betaproteobacteria > Pandoraea)
The steps and any description are KEGG's general ones. This genome's genes are matched to them by orthology.
Class: Genetic Information Processing > Translation

[Reactions]
- L-Asparaginyl-tRNA(Asn) => L-Aspartyl-tRNA(Asn). L-Asparaginyl-tRNA(Asn) + L-Glutamate + Orthophosphate + ADP <=> L-Aspartyl-tRNA(Asn) + L-Glutamine + ATP + H2O (R04212, EC 6.3.5.6). Catalysed by aspartyl-tRNA(Asn)/glutamyl-tRNA(Gln) amidotransferase subunit A: LV28_01975, LV28_06525, LV28_15330; aspartyl-tRNA(Asn)/glutamyl-tRNA(Gln) amidotransferase subunit B: gatB (LV28_15340); aspartyl-tRNA(Asn)/glutamyl-tRNA(Gln) amidotransferase subunit C: LV28_15325.
- Glutaminyl-tRNA => L-Glutamyl-tRNA(Gln). Glutaminyl-tRNA + L-Glutamate + Orthophosphate + ADP <=> L-Glutamyl-tRNA(Gln) + L-Glutamine + ATP + H2O (R03905, EC 6.3.5.7). Catalysed by aspartyl-tRNA(Asn)/glutamyl-tRNA(Gln) amidotransferase subunit A: LV28_01975, LV28_06525, LV28_15330; aspartyl-tRNA(Asn)/glutamyl-tRNA(Gln) amidotransferase subunit B: gatB; aspartyl-tRNA(Asn)/glutamyl-tRNA(Gln) amidotransferase subunit C: LV28_15325.
- L-Glutamate => L-Glutamyl-tRNA(Glu). tRNA(Glu) + L-Glutamate + ATP <=> L-Glutamyl-tRNA(Glu) + Diphosphate + AMP (R05578, EC 6.1.1.17). Catalysed by glutamyl-tRNA synthetase: LV28_24030.

[Other genes on the map]
- LV28_04570: tRNA-Ala [K14218]
- LV28_07135: tRNA-Ala [K14218]
- LV28_08000: tRNA-Ala [K14218]
- LV28_11545: tRNA-Ala [K14218]
- LV28_11945: tRNA-Ala [K14218]
- LV28_13140: tRNA-Ala [K14218]
- LV28_13525: tRNA-Ala [K14218]
- LV28_19740: tRNA-Ala [K14218]
- LV28_05810: tRNA-Arg [K14219]
- LV28_07325: tRNA-Arg [K14219]
- LV28_07330: tRNA-Arg [K14219]
- LV28_08280: tRNA-Arg [K14219]
- LV28_13770: tRNA-Arg [K14219]
- LV28_09990: tRNA-Asn [K14220]
- LV28_09995: tRNA-Asn [K14220]
- LV28_03485: tRNA-Asp [K14221]
- LV28_04555: tRNA-Asp [K14221]
- LV28_04560: tRNA-Asp [K14221]
- LV28_09750: tRNA-Cys [K14222]
- LV28_17045: tRNA-Gln [K14223]
- LV28_04565: tRNA-Glu [K14224]
- LV28_07130: tRNA-Glu [K14224]
- LV28_11940: tRNA-Glu [K14224]
- LV28_09755: tRNA-Gly [K14225]
- LV28_09760: tRNA-Gly [K14225]
- LV28_10395: tRNA-Gly [K14225]
- LV28_13115: tRNA-Gly [K14225]
- LV28_24530: tRNA-His [K14226]
- LV28_08005: tRNA-Ile [K14227]
- LV28_11550: tRNA-Ile [K14227]
- LV28_13145: tRNA-Ile [K14227]
- LV28_19735: tRNA-Ile [K14227]
- LV28_00405: tRNA-Leu [K14228]
- LV28_00415: tRNA-Leu [K14228]
- LV28_03740: tRNA-Leu [K14228]
- LV28_09570: tRNA-Leu [K14228]
- LV28_14550: tRNA-Leu [K14228]
- LV28_20680: tRNA-Leu [K14228]
- LV28_23655: tRNA-Leu [K14228]
- LV28_00245: tRNA-Lys [K14229]
- LV28_00250: tRNA-Lys [K14229]
- LV28_00255: tRNA-Lys [K14229]
- LV28_22600: tRNA-Lys [K14229]
- LV28_05545: tRNA-Met [K14230]
- LV28_08070: tRNA-Met [K14230]
- LV28_10650: tRNA-Met [K14230]
- LV28_24505: tRNA-Met [K14230]
- LV28_15100: tRNA-Phe [K14231]
- LV28_04150: tRNA-Pro [K14232]
- LV28_06065: tRNA-Pro [K14232]
- LV28_11330: tRNA-Pro [K14232]
- LV28_04865: tRNA-Ser [K14233]
- LV28_18870: tRNA-Ser [K14233]
- LV28_21285: tRNA-Ser [K14233]
- LV28_24095: tRNA-Ser [K14233]
- LV28_06635: tRNA-Thr [K14234]
- LV28_12430: tRNA-Thr [K14234]
- LV28_13110: tRNA-Thr [K14234]
- LV28_13100: tRNA-Trp [K14235]
- LV28_13120: tRNA-Tyr [K14236]
- LV28_03490: tRNA-Val [K14237]
- LV28_04410: tRNA-Val [K14237]
- LV28_06295: tRNA-Val [K14237]
- LV28_16085: tRNA-Val [K14237]
- LV28_22365: tRNA-Sec [K14238]
